KBase model GCF_000220645.1: Pentose phosphate pathway
Organism: Methanococcus maripaludis X1
6 reactions and 7 genes.
The model file names no subsystems; reactions are grouped by the subsystem or pathway that their identifiers have in BiGG, VMH, KEGG or MetaCyc, so a group may be only a fragment of its pathway.

reaction | equation | compartment | EC | gene rule | PMID
sedoheptulose-7-phosphate:D-glyceraldehyde-3-phosphate glyceronetransferase | Glyceraldehyde3-phosphate + Sedoheptulose7-phosphate <=> D-fructose-6-phosphate + D-Erythrose4-phosphate | cytosol | 2.2.1.2 | fsa | -
Sedoheptulose-7-phosphate:D-glyceraldehyde-3-phosphate glycolaldehyde transferase | Glyceraldehyde3-phosphate + Sedoheptulose7-phosphate <=> ribose-5-phosphate + D-Xylulose5-phosphate | cytosol | 2.2.1.1 | GYY_RS06235 or GYY_RS06245 | -
D-ribose-5-phosphate aldose-ketose-isomerase | ribose-5-phosphate <=> D-Ribulose5-phosphate | cytosol | 5.3.1.6 | rpiA | -
D-Ribulose-5-phosphate 3-epimerase | D-Ribulose5-phosphate <=> D-Xylulose5-phosphate | cytosol | 5.1.3.1 | rpe | -
D-arabino-hex-3-ulose-6-phosphate formaldehyde-lyase (D-ribulose-5-phosphate-forming) | Formaldehyde + D-Ribulose5-phosphate <=> D-arabino-6-Phospho-hex-3-ulose | cytosol | 4.1.2.43 | GYY_RS07015 | -
ATP:D-ribose-5-phosphate diphosphotransferase | ATP + ribose-5-phosphate <=> AMP + H+ + PRPP | cytosol | 2.7.6.1 | GYY_RS02170 | -